Selenoamino acid metabolism in an organism or community that the file does not name
Subsystem of SRR9274694.asm1 (Gibbons-Lab/2021_microbiome_course_data), a genome-scale metabolic model of an organism or community that the file does not name. It holds 6 reactions and 6 genes.
The model file names no subsystems; reactions are grouped by the subsystem or pathway that their identifiers have in BiGG, VMH, KEGG or MetaCyc, so a group may be only a fragment of its pathway.

1. Se-Adenosylselenohomocysteine hydrolase, EC 3.3.1.1
   H2O + Se-Adenosylselenohomocysteine => Adenosine + Selenohomocysteine  (cytosol)
   Genes: k141_961_50

2. Se-Adenosylselenohomocysteine hydrolase, EC 3.3.1.1
   H2O + Se-Adenosylselenohomocysteine <=> Adenosine + Selenohomocysteine  (cytosol)
   Genes: k141_961_50

3. Selenate adenylyltransferase, EC 2.7.7.4
   ATP + H+ + Selenate => Adenylylselenate + Diphosphate  (cytosol)
   Genes: k141_2813_22 or (k141_2813_20 and k141_2813_21)

4. Adenylyl-selenate kinase, EC 2.7.1.25
   Adenylylselenate + ATP => 3'-Phosphoadenylylselenate + ADP + H+  (cytosol)
   Genes: k141_2813_22 or (k141_2813_20 and k141_2813_21)

5. O3-Acetyl-L-serine acetate-lyase (adding hydrogen sulfide), cytosol, EC 2.5.1.47
   O-Acetyl-L-serine + Selenide => Acetate + Selenocysteine  (cytosol)
   Genes: k141_1714_33

6. Selenocysteine lyase (nadph)
   NADPH + Selenocysteine => L-Alanine + NADP+ + Selenide  (cytosol)
   Genes: k141_2452_66

Genes: k141_1714_33, k141_2813_22, k141_2813_20, k141_2813_21, k141_961_50, k141_2452_66